Homologous recombination - Streptococcus mutans UA159 (serotype c)
KEGG pathway smu03440
Organism: Streptococcus mutans UA159 (serotype c) (Prokaryotes > Bacteria > Bacilli > Streptococcus)
Projected from a reference pathway through KEGG orthologs, so not all of it need apply to this organism.
Class: Genetic Information Processing > Replication and repair

[Genes]
  pnpA (SMU_155): polyribonucleotide nucleotidyltransferase [K00962; EC 2.7.7.8]
  dnaC (SMU_2138): putative replicative DNA helicase (DNA polymerase III delta prime subunit) [K02314; EC 5.6.2.3]
  dnaG (SMU_821): putative DNA primase [K02316; EC 2.7.7.101]
  polI (SMU_297): DNA polymerase I (POL I) [K02335; EC 2.7.7.7]
  dnaE (SMU_1192): DNA polymerase III, alpha chain [K02337; EC 2.7.7.7]
  dnaN (SMU_02): putative DNA polymerase III, beta subunit [K02338; EC 2.7.7.7]
  SMU_628: conserved hypothetical protein [K02340; EC 2.7.7.7]
  holB (SMU_1662): putative DNA polymerase III, delta subunit [K02341; EC 2.7.7.7]
  dnaX (SMU_1581): DNA polymerase III, gamma/tau subunit [K02343; EC 2.7.7.7]
  ssb (SMU_1859): putative single-stranded DNA-binding protein [K03111]
  ssb2 (SMU_1967): putative single-stranded DNA-binding protein [K03111]
  dnaB (SMU_1922): replication initiation and membrane attachment protein [K03346]
  ruvA (SMU_2088): putative Holliday junction DNA helicase RuvA [K03550]
  ruvB (SMU_64): Holliday junction DNA helicase RuvB [K03551; EC 5.6.2.4]
  recA (SMU_2085): recombination protein RecA [K03553]
  SMU_1780: conserved hypothetical protein [K03565]
  SMU_1875: putative exodeoxyribonuclease V [K03581; EC 3.1.11.5]
  recO (SMU_25): putative DNA repair protein RecO [K03584]
  recF (SMU_2156): putative RecF protein, ATPase involved in DNA repair [K03629]
  recN (SMU_585): DNA repair protein RecN [K03631]
  recG (SMU_1833): putative ATP-dependent DNA helicase, RecG [K03655; EC 5.6.2.4]
  pcrA (SMU_1174): ATP-dependent DNA helicase [K03657; EC 5.6.2.4]
  recU (SMU_469): putative recombination protein U [K03700]
  SMU_123: DNA polymerase III, alpha subunit [K03763; EC 2.7.7.7]
  priA (SMU_480): primosomal replication factor Y (primosomal protein N') [K04066; EC 5.6.2.4]
  recM (SMU_598): putative recombination protein RecM [K06187]
  recJ (SMU_1472): putative single-strand DNA-specific exonuclease RecJ [K07462; EC 3.1.-.-]
  dnaI (SMU_1921): primosomal protein DnaI [K11144]
  rexA (SMU_1499): putative exonuclease RexA [K16898; EC 5.6.2.4, 3.1.-.-]
  rexB (SMU_1500): putative exonuclease RexB [K16899; EC 5.6.2.4, 3.1.-.-]
